One subsystem of 1951976.0 (lanl/friendlyNets), a genome-scale metabolic model of Lachnospiraceae bacterium UBA1683: 13 reactions and 19 genes.
The model file names no subsystems; reactions are grouped by the subsystem or pathway that their identifiers have in BiGG, VMH, KEGG or MetaCyc, so a group may be only a fragment of its pathway.

- 2-Oxoglutarate + N-Acetylornithine <=> 2-Acetamido-5-oxopentanoate + L-Glutamate in the cytosol. N2-Acetyl-L-ornithine:2-oxoglutarate aminotransferase (EC 2.6.1.11), encoded by MCX4269239.1.
- L-Glutamate + ATP => L-Glutamyl 5-phosphate + ADP in the cytosol. ATP:L-glutamate 5-phosphotransferase (EC 2.7.2.11), encoded by MCX4268241.1.
- NADPH + H+ + L-Glutamyl 5-phosphate => L-Glutamate5-semialdehyde + NADP + Phosphate in the cytosol. L-glutamate-5-semialdehyde:NADP+ 5-oxidoreductase (phosphorylating) (EC 1.2.1.41), encoded by MCX4268237.1.
- L-Glutamate5-semialdehyde => H2O + H+ + 1-Pyrroline-5-carboxylate in the cytosol. L-glutamate 5-semialdehyde dehydratase (spontaneous), no gene assigned.
- NADP + L-Proline <=> 1-Pyrroline-5-carboxylate + NADPH + 2 H+ in the cytosol. L-Proline:NADP+ 5-oxidoreductase (EC 1.5.1.2), encoded by MCX4268968.1.
- NAD + L-Proline <=> NADH + 2 H+ + 1-Pyrroline-5-carboxylate in the cytosol. L-Proline:NAD+ 5-oxidoreductase (EC 1.5.1.2), encoded by MCX4268968.1.
- Acetyl-CoA + L-Glutamate => N-Acetyl-L-glutamate + CoA + H+ in the cytosol. Acetyl-CoA:L-glutamate N-acetyltransferase (EC 2.3.1.1), encoded by MCX4269820.1 or MCX4270276.1 or MCX4267881.1 or MCX4270043.1 or MCX4268036.1 or MCX4269206.1 or MCX4267853.1 or MCX4267804.1 or MCX4270274.1 or MCX4269495.1.
- N-Acetylornithine + L-Glutamate <=> Ornithine + N-Acetyl-L-glutamate in the cytosol. N2-Acetyl-L-ornithine:L-glutamate N-acetyltransferase (EC 2.3.1.35), encoded by MCX4269820.1.
- Ornithine + Carbamoylphosphate => Phosphate + H+ + Citrulline in the cytosol. Carbamoyl-phosphate:L-ornithine carbamoyltransferase (EC 2.1.3.3), encoded by MCX4269650.1.
- ATP + N-Acetyl-L-glutamate <=> n-acetylglutamyl-phosphate + ADP in the cytosol. ATP:N-acetyl-L-glutamate 5-phosphotransferase (EC 2.7.2.8), encoded by MCX4269240.1.
- NADPH + H+ + n-acetylglutamyl-phosphate => NADP + Phosphate + 2-Acetamido-5-oxopentanoate in the cytosol. N-acetyl-L-glutamate-5-semialdehyde:NADP+ 5-oxidoreductase (phosphrylating) (EC 1.2.1.38), encoded by MCX4269241.1.
- 4-Guanidinobutanamide + H2O => 4-Guanidinobutanoate + NH3 in the cytosol. 4-Guanidinobutanamide amidohydrolase (EC 3.5.1.4), encoded by MCX4270041.1.
- Agmatine + H2O => N-Carbamoylputrescine + NH3 in the cytosol. Agmatine iminohydrolase (EC 3.5.3.12), encoded by MCX4268666.1.

Subsystem: Arginine and proline metabolism